One subsystem of SRR9205976.asm1 (Gibbons-Lab/2021_microbiome_course_data), a genome-scale metabolic model of an organism or community that the file does not name: 22 reactions and 7 genes.
The model file names no subsystems; reactions are grouped by the subsystem or pathway that their identifiers have in BiGG, VMH, KEGG or MetaCyc, so a group may be only a fragment of its pathway.

- 1,4-alpha-D-glucan [extracellular space] -> 1,4-alpha-D-glucan [periplasm]. 1,4-alpha-D-glucan transport via diffusion (extracellular to periplasm) irreversible (EC 2.4.1.161), no gene assigned.
- Ampicillin [extracellular space] <-> Ampicillin [periplasm]. Ampicilin transport  extracellular, no gene assigned.
- L-Carnosine [extracellular space] <-> L-Carnosine [periplasm]. L Carnosine transport via diffusion  extracellular to periplasm, no gene assigned.
- Chloramphenicol [periplasm] + H+ [periplasm] -> Chloramphenicol [extracellular space] + H+ [cytosol]. Chloramphenicol transport via TolC system, encoded by k141_47_28 or (k141_25_71 and k141_44_47) or (k141_25_71 and k141_44_45 and k141_60_119).
- Deoxyadenosine [extracellular space] <-> Deoxyadenosine [periplasm]. Deoxyadenosine transport via diffusion (extracellular to periplasm), no gene assigned.
- Deoxycytidine [extracellular space] <-> Deoxycytidine [periplasm]. Deoxycytidine transport via diffusion (extracellular to periplasm), no gene assigned.
- Doxorubicin [periplasm] + H+ [periplasm] -> Doxorubicin [extracellular space] + H+ [cytosol]. Doxorubicin transport via TolC system, encoded by k141_25_71 and k141_44_47.
- Deoxyuridine [extracellular space] <-> Deoxyuridine [periplasm]. Deoxyuridine transport via diffusion (extracellular to periplasm), no gene assigned.
- Fe(III)dicitrate [extracellular space] + H+ [periplasm] -> Fe(III)dicitrate [periplasm] + H+ [cytosol]. Ferric-dicitrate transport via ton system (extracellular), encoded by k141_38_131.
- Fe-enterobactin [extracellular space] + H+ [periplasm] -> Fe-enterobactin [periplasm] + H+ [cytosol]. Fe-enterobactin transport via ton system (extracellular), encoded by k141_38_131.
- Fusidic acid [periplasm] + H+ [periplasm] -> Fusidic acid [extracellular space] + H+ [cytosol]. Fusidic acid transport via TolC system, encoded by k141_25_71 and k141_44_47.
- Inosine [extracellular space] <-> Inosine [periplasm]. Inosine transport via diffusion (extracellular to periplasm), no gene assigned.
- M-Xylene [extracellular space] <-> M-Xylene [periplasm]. M xylene  outer membrane porin transport, no gene assigned.
- Pentanesulfonate [extracellular space] <-> Pentanesulfonate [periplasm]. Pentasulfonate transport via diffusion  extracellular to periplasm, no gene assigned.
- H+ [periplasm] + Protoheme [extracellular space] -> H+ [cytosol] + Protoheme [periplasm]. Heme ton dependend transport system  extracellular to periplasm, encoded by k141_25_399.
- P-methyltoluene [extracellular space] <-> P-methyltoluene [periplasm]. P xylene  outer membrane porin transport, no gene assigned.
- H+ [periplasm] + Salmochelin-S4-Fe-III [extracellular space] -> H+ [cytosol] + Salmochelin-S4-Fe-III [periplasm]. Salmochelin S4 Fe III transport via ton system extracellular, encoded by k141_25_399.
- 2 4 6 Trinitrotoluene [extracellular space] -> 2 4 6 Trinitrotoluene [periplasm]. Trinitrotoluene transport via diffusion  extracellular to periplasm  irreversible, no gene assigned.
- Toluene [extracellular space] <-> Toluene [periplasm]. Toluene  outer membrane porin transport, no gene assigned.
- H+ [periplasm] + Tetracycline [periplasm] -> H+ [cytosol] + Tetracycline [extracellular space]. Tetracycline transport via TolC system, encoded by k141_47_28 or (k141_25_71 and k141_44_47) or (k141_25_71 and k141_44_45 and k141_60_119).
- Novobiocin [extracellular space] <-> Novobiocin [periplasm]. Novobiocin transport via diffusion (extracellular to periplasm), spontaneous (no gene).
- H+ [periplasm] + Novobiocin [periplasm] -> H+ [cytosol] + Novobiocin [extracellular space]. Novobiocin transport via TolC system, encoded by k141_25_71 and k141_44_47.

Genes: k141_47_28, k141_25_71, k141_44_47, k141_44_45, k141_60_119, k141_38_131, k141_25_399

Subsystem: Transport, Outer Membrane